# Cardiolipin Biosynthesis CL(i-13:0/i-15:0/i-17:0/i-16:0) (SMP0058071, PW058996)

Organism: Homo sapiens
Category: Disease

## Reactions
1. NADH + Dihydroxyacetone phosphate + Hydrogen Ion => NAD + Glycerol 3-phosphate; catalysed by Glycerol-3-phosphate dehydrogenase [NAD(+)], cytoplasmic (GPD1)
2. Isotridecanoyl-CoA + Glycerol 3-phosphate => Coenzyme A + LPA(i-13:0/0:0); catalysed by Glycerol-3-phosphate acyltransferase 1, mitochondrial (GPAM)
3. LPA(i-13:0/0:0) + Isopentadecanoyl-CoA => Coenzyme A + PA(i-13:0/i-15:0); catalysed by 1-acyl-sn-glycerol-3-phosphate acyltransferase epsilon (AGPAT5)
4. PA(i-13:0/i-15:0) + Cytidine triphosphate => CDP-DG(i-13:0/i-15:0) + Pyrophosphate; catalysed by Phosphatidate cytidylyltransferase 2 (CDS2); EC 2.7.7.41
5. CDP-DG(i-13:0/i-15:0) + Glycerol 3-phosphate => Cytidine monophosphate + PGP(i-13:0/i-15:0); catalysed by CDP-diacylglycerol--glycerol-3-phosphate 3-phosphatidyltransferase, mitochondrial (PGS1); EC 2.7.8.5
6. Water + PGP(i-13:0/i-15:0) => PG(i-13:0/i-15:0) + Phosphate; catalysed by Phosphatidylglycerophosphatase and protein-tyrosine phosphatase 1 (PTPMT1)
7. PG(i-13:0/i-15:0) + CDP-DG(i-17:0/i-16:0) => Cytidine monophosphate + CL(i-13:0/i-15:0/i-17:0/i-16:0); catalysed by Cardiolipin synthase (CRLS1)

## Linked pathways
Glycolysis via Dihydroxyacetone phosphate

## Proteins
Phosphatidate cytidylyltransferase 2 (CDS2, O95674); Cardiolipin synthase (CRLS1, Q9UJA2); CDP-diacylglycerol--glycerol-3-phosphate 3-phosphatidyltransferase, mitochondrial (PGS1, Q32NB8); Glycerol-3-phosphate acyltransferase 1, mitochondrial (GPAM, Q9HCL2); Glycerol-3-phosphate dehydrogenase [NAD(+)], cytoplasmic (GPD1, P21695); Phosphatidylglycerophosphatase and protein-tyrosine phosphatase 1 (PTPMT1, Q8WUK0); 1-acyl-sn-glycerol-3-phosphate acyltransferase epsilon (AGPAT5, Q9NUQ2)

## Metabolites
CDP-DG(i-13:0/i-15:0); CDP-DG(i-17:0/i-16:0); CL(i-13:0/i-15:0/i-17:0/i-16:0); Coenzyme A; Cytidine monophosphate; Cytidine triphosphate; Dihydroxyacetone phosphate; Glycerol 3-phosphate; Hydrogen Ion; Isopentadecanoyl-CoA; Isotridecanoyl-CoA; LPA(i-13:0/0:0); NAD; NADH; PA(i-13:0/i-15:0); PG(i-13:0/i-15:0); PGP(i-13:0/i-15:0); Phosphate; Pyrophosphate; Water

## Summary
Cardiolipin (CL) is an important component of the inner mitochondrial membrane where it constitutes about 20% of the total lipid composition. It is essential for the optimal function of numerous enzymes that are involved in mitochondrial energy metabolism. (Wikipedia) Cardiolipin biosynthesis occurs mainly in the mitochondria, but there also exists an alternative synthesis route for CDP-diacylglycerol that takes place in the endoplasmic reticulum. This second route may supplement this pathway. All membrane-localized enzymes are coloured dark green in the image. First, dihydroxyacetone phosphate (or glycerone phosphate) from glycolysis is used by the cytosolic enzyme glycerol-3-phosphate dehydrogenase [NAD(+)] to synthesize sn-glycerol 3-phosphate. Second, the mitochondrial outer membrane enzyme glycerol-3-phosphate acyltransferase esterifies an acyl-group to the sn-1 position of sn-glycerol 3-phosphate to form 1-acyl-sn-glycerol 3-phosphate (lysophosphatidic acid or LPA). Third, the enzyme 1-acyl-sn-glycerol-3-phosphate acyltransferase converts LPA into phosphatidic acid (PA or 1,2-diacyl-sn-glycerol 3-phosphate) by esterifying an acyl-group to the sn-2 position of the glycerol backbone. PA is then transferred to the inner mitochondrial membrane to continue cardiolipin synthesis. Fourth, magnesium-dependent phosphatidate cytidylyltransferase catalyzes the conversion of PA into CDP-diacylglycerol. Fifth, CDP-diacylglycerol--glycerol-3-phosphate 3-phosphatidyltransferase synthesizes phosphatidylglycerophosphate (PGP). Sixth, phosphatidylglycerophosphatase and protein-tyrosine phosphatase dephosphorylates PGP to form phosphatidylglycerol (PG). Last, cardiolipin synthase catalyzes the synthesis of cardiolipin by transferring a phosphatidyl group from a second CDP-diacylglycerol to PG. It requires a divalent metal cation cofactor. Newly synthesized cardiolipins undergo remodeling, a process carried out by the enzyme tafazzin. A mutated tafazzin gene disrupts this post-synthetic remodeling and causes Barth syndrome (BTHS), an X-linked human disease (PMID: 16973164). BTHS patients seem to lack acyl specificity and consequently, many potential cardiolipin species can exist (PMID: 16226238).

## References
PMID 16678169, PMID 21173190, PMID 22409430, PMID 18238778, PMID 16460752, PMID 24549054, PMID 7772607, PMID 14702039, PMID 17974005